Path2Models BMID000000140469: Methane metabolism
Organism: Synechocystis sp. PCC 6803
34 reactions and 57 genes.
The model assigns no subsystems; reactions are grouped by the KEGG pathway of their KEGG reaction, so a group may be only a fragment of its pathway. Arrows are two-way because the pipeline did not curate directions.

1. D-fructose-1,6-bisphosphate D-glyceraldehyde-3-phosphate-lyase (glycerone-phosphate-forming), EC 4.1.2.13
   D-fructofuranose 1,6-bisphosphate(4-) <-> D-glyceraldehyde 3-phosphate + glycerone phosphate  (intracellular)
   Genes: sll0018 or slr0943 or MetaCyc_GJOT_1852_MONOMER or MetaCyc_GJOT_2257_MONOMER

2. ATP:glycerone phosphotransferase, EC 2.7.1.29
   H(+) + ADP + glycerone phosphate <-> ATP + glycerone  (intracellular)

3. ATP:D-fructose-6-phosphate 1-phosphotransferase, EC 2.7.1.11
   H(+) + D-fructofuranose 1,6-bisphosphate(4-) + ADP <-> ATP + beta-D-fructofuranose 6-phosphate(2-)  (intracellular)
   Genes: sll0745 or sll1196 or slr0952 or slr2094 or MetaCyc_GJOT_272_MONOMER or MetaCyc_GJOT_2853_MONOMER

4. D-Fructose-1,6-bisphosphate 1-phosphohydrolase, EC 3.1.3.11
   H2O + D-fructofuranose 1,6-bisphosphate(4-) <-> beta-D-fructofuranose 6-phosphate(2-) + phosphate  (intracellular)
   Genes: slr0952 or slr2094 or sll0745 or sll1196 or MetaCyc_GJOT_1429_MONOMER or MetaCyc_GJOT_1867_MONOMER

5. acetyl-CoA:phosphate acetyltransferase, EC 2.3.1.8
   CoA + acetyl phosphate(2-) <-> acetyl-CoA(4-) + phosphate  (intracellular)
   Genes: slr2132 or MetaCyc_GJOT_1145_MONOMER

6. Acetate:CoA ligase (AMP-forming), EC 6.2.1.1
   diphosphate(3-) + AMP + acetyl-CoA(4-) <-> CoA + acetate + ATP  (intracellular)
   Genes: sll0542 or MetaCyc_GJOT_2581_MONOMER

7. ATP:acetate phosphotransferase, EC 2.7.2.1, 2.7.2.15
   acetyl phosphate(2-) + ADP <-> acetate + ATP  (intracellular)
   Genes: sll1299 or MetaCyc_GJOT_621_MONOMER

8. pyruvate:ferredoxin 2-oxidoreductase (CoA-acetylating), EC 1.2.7.-, 1.2.7.1
   H(+) + CO(2) + reduced ferredoxin + acetyl-CoA(4-) <-> CoA + oxidized ferredoxin + pyruvate  (intracellular)
   Genes: sll1721 or sll1841 or slr1096 or slr1934 or sll0741 or MetaCyc_GJOT_2857_MONOMER

9. ATP:pyruvate,water phosphotransferase, EC 2.7.9.2
   H2O + pyruvate + ATP <-> 2 H(+) + AMP + phosphoenolpyruvate + phosphate  (intracellular)
   Genes: slr0301 or sll0587 or sll1275 or MetaCyc_GJOT_2751_MONOMER

10. 2-phospho-D-glycerate hydro-lyase (phosphoenolpyruvate-forming), EC 4.2.1.11
   H2O + phosphoenolpyruvate <-> 2-phospho-D-glycerate  (intracellular)
   Genes: slr0752 or MetaCyc_GJOT_3100_MONOMER

11. 2-Phospho-D-glycerate 2,3-phosphomutase, EC 5.4.2.1, 5.4.2.4
   3-phospho-D-glycerate <-> 2-phospho-D-glycerate  (intracellular)
   Genes: slr1124 or slr1748 or slr1945 or MetaCyc_GJOT_72_MONOMER or MetaCyc_GJOT_2069_MONOMER

12. ATP:(R)-glycerate 2-phosphotransferase, EC 2.7.1.165, 2.7.1.31
   H(+) + 2-phospho-D-glycerate + ADP <-> D-glycerate + ATP  (intracellular)
   Genes: MetaCyc_GJOT_883_MONOMER

13. D-Glycerate:NAD+ 2-oxidoreductase, EC 1.1.1.26, 1.1.1.29, 1.1.1.79, 1.1.1.81
   H(+) + NADH(2-) + 3-hydroxypyruvate <-> D-glycerate + NAD(+)  (intracellular)
   Genes: MetaCyc_GJOT_1318_MONOMER

14. (S)-malate:NAD+ oxidoreductase, EC 1.1.1.299, 1.1.1.37, 1.1.1.38
   H(+) + NADH(2-) + oxaloacetate <-> NAD(+) + (S)-malate  (intracellular)
   Genes: sll0891 or MetaCyc_GJOT_2551_MONOMER

15. 3-Phospho-D-glycerate:NAD+ 2-oxidoreductase, EC 1.1.1.95
   H(+) + NADH(2-) + 3-phospho-hydroxypyruvate <-> 3-phospho-D-glycerate + NAD(+)  (intracellular)
   Genes: sll1908 or MetaCyc_GJOT_1318_MONOMER

16. S-(hydroxymethyl)glutathione dehydrogenase, EC 1.-.-.-, 1.1.1.284
   H(+) + NADH(2-) + S-formylglutathionate(1-) <-> S-(hydroxymethyl)glutathione(1-) + NAD(+)  (intracellular)
   Genes: sll0990

17. S-(hydroxymethyl)glutathione synthase, EC 4.4.1.22
   formaldehyde + glutathione <-> S-(hydroxymethyl)glutathione(1-)  (intracellular)

18. methanol:NAD+ oxidoreductase, EC 1.1.1.244
   H(+) + NADH(2-) + formaldehyde <-> methanol + NAD(+)  (intracellular)
   Genes: sll1987

19. Methanol:oxygen oxidereductase, EC 1.1.3.13
   hydrogen peroxide + formaldehyde <-> methanol + dioxygen  (intracellular)
   Genes: sll1987

20. methanol:ferricytochrome-c oxidoreductase, EC 1.1.2.7
   2 H(+) + 2 ferrocytochrome c + formaldehyde <-> methanol + 2 ferricytochrome c  (intracellular)
   Genes: sll1987

21. Formaldehyde:NAD+ oxidoreductase, EC 1.2.1.22, 1.2.1.24, 1.2.1.3, 1.2.1.32, 1.2.1.46, 1.5.1.12
   H2O + formaldehyde + NAD(+) <-> 2 H(+) + NADH(2-) + formate  (intracellular)
   Genes: MetaCyc_GJOT_596_MONOMER

22. S-Formylglutathione hydrolase, EC 3.1.2.12
   H2O + S-formylglutathionate(1-) <-> H(+) + formate + glutathione  (intracellular)
   Genes: sll0992

23. phosphate:oxaloacetate carboxy-lyase (adding phosphate;phosphoenolpyruvate-forming), EC 4.1.1.31
   H(+) + oxaloacetate + phosphate <-> CO(2) + H2O + phosphoenolpyruvate  (intracellular)
   Genes: sll0920

24. Hydrogen:Coenzyme F420 oxidoreductase, EC 1.12.98.1
   H(+) + reduced coenzyme F420 <-> H(+) + coenzyme gamma-F420-2(4-) + H2  (intracellular)
   Genes: slr1923

25. Coenzyme B:coenzyme M:methanophenazine oxidoreductase, EC 1.8.98.1
   methanophenazine + coenzyme M + Coenzyme B <-> CoM-S-S-CoB(4-) + dihydromethanophenazine  (intracellular)
   Genes: slr0201

26. (R)-2-phospho-3-sulfolactate phosphohydrolase, EC 3.1.3.71
   (2R)-2-O-phosphonato-3-sulfonatolactate(4-) + H2O <-> (R)-3-sulfolactate + phosphate  (intracellular)
   Genes: slr1718 or MetaCyc_GJOT_1348_MONOMER

27. (2S)-lactyl-2-diphospho-5'-guanosine:7,8-didemethyl-8-hydroxy-5-deazariboflavin lactylphosphotransferase, EC 2.7.8.28
   H(+) + GMP(3-) + F420-0(2-) <-> 7,8-didemethyl-8-hydroxy-5-deazariboflavin + L-lactyl-2-diphospho-5'-guanosine  (intracellular)

28. 4-hydroxyphenylpyruvate:5-amino-6-(D-ribitylamino)uracil 4-hydroxybenzyltransferase, EC 2.5.1.77
   3 H(+) + NH4(+) + 7,8-didemethyl-8-hydroxy-5-deazariboflavin + oxalate(2-) + 2 5'-deoxyadenosine + 2 L-methionine zwitterion <-> H(+) + 3-(4-hydroxyphenyl)pyruvate + 2 S-adenosyl-L-methionine + H2O + 5-amino-6-(D-ribitylamino)uracil  (intracellular)
   Genes: sll1285 or sll1659 or MetaCyc_GJOT_253_MONOMER or MetaCyc_GJOT_650_MONOMER

29. GTP:2-phospho-L-lactate guanylyltransferase, EC 2.7.7.68
   H(+) + (2S)-2-phospholactate + GTP <-> diphosphate(3-) + L-lactyl-2-diphospho-5'-guanosine  (intracellular)

30. O-phospho-L-serine phosphohydrolase, EC 3.1.3.2, 3.1.3.26, 3.1.3.3, 3.1.3.8
   H2O + O-phospho-L-serine <-> L-serine + phosphate  (intracellular)

31. 5,10-Methylenetetrahydrofolate:glycine hydroxymethyltransferase, EC 2.1.2.1
   (6R)-5,10-methylenetetrahydrofolate + H2O + glycine <-> L-serine + (6S)-5,6,7,8-tetrahydrofolate  (intracellular)
   Genes: sll1931 or sll0171 or MetaCyc_GJOT_555_MONOMER

32. 5,10-methylenetetrahydromethanopterin:glycine hydroxymethyltransferase, EC 2.1.2.-, 2.1.2.1
   H2O + glycine + 5,10-methylenetetrahydromethanopterin(3-) <-> L-serine + 5,6,7,8-tetrahydromethanopterin(3-)  (intracellular)
   Genes: sll1931

33. L-Serine:glyoxylate aminotransferase, EC 2.6.1.45
   L-serine + glyoxylate <-> glycine + 3-hydroxypyruvate  (intracellular)
   Genes: sll1931 or MetaCyc_GJOT_1823_MONOMER

34. 3-Phosphoserine:2-oxoglutarate aminotransferase, EC 2.6.1.52
   2-oxoglutarate + O-phospho-L-serine <-> 3-phospho-hydroxypyruvate + L-glutamate  (intracellular)
   Genes: MetaCyc_GJOT_1823_MONOMER